Phosphonate and phosphinate metabolism in Bacillus subtilis subsp. natto (strain BEST195)
Subsystem of Path2Models BMID000000142630, a genome-scale metabolic model of Bacillus subtilis subsp. natto (strain BEST195). It holds 1 reaction and 1 gene.
The model assigns no subsystems; reactions are grouped by the KEGG pathway of their KEGG reaction, so a group may be only a fragment of its pathway. Arrows are two-way because the pipeline did not curate directions.

- H(+) + CoA + N-acetyl demethylphosphinothricin ⇌ acetyl-CoA(4-) + demethyl-phosphinothricin in the intracellular. acetyl-CoA:demethylphosphinothricin N-acetyltransferase (EC 2.3.1.-), encoded by BSNT_05581.